cobalamin salvage (eukaryotic) in an organism or community that the file does not name
Subsystem of agita_genomic (mishakula-group/Dechloromonas_agitata_GSM), a genome-scale metabolic model of an organism or community that the file does not name. It holds 4 reactions and 1 gene.

reaction | equation | compartment | EC | gene rule | PMID
rxn03535_c0: ATP:cob(I)yrinic acid-a,c-diamide Cobeta-adenosyltransferase | ATP-c0 + Cob(I)yrinate diamide ⇌ Triphosphate-c0 + Adenosyl cobyrinate diamide-c0 | cytosol | 2.5.1.17 | NZ_KI912532_1_1088362_1087787 | -
rxn05029_c0: ATP:cobinamide Cobeta-adenosyltransferase | ATP-c0 + Cobinamide ⇌ Triphosphate-c0 + Adenosyl cobinamide-c0 | cytosol | 2.5.1.17 | NZ_KI912532_1_1088362_1087787 | -
rxn08194_c0: ATP:cob(I)alamin Co-beta-adenosyltransferase | ATP-c0 + Cbl ⇌ Triphosphate-c0 + Calomide-c0 | cytosol | 2.5.1.17 | NZ_KI912532_1_1088362_1087787 | -
rxn10091_c0: cob(I)alamin adenosyltransferase | H2O-c0 + ATP-c0 + Cbl → PPi-c0 + Phosphate-c0 + H+-c0 + Calomide-c0 | cytosol | 2.5.1.17 | NZ_KI912532_1_1088362_1087787 | -